Pathway: Lipoic acid metabolism - Plasmodium falciparum Dd2
KEGG pathway pfd00785
Organism: Plasmodium falciparum Dd2 (Eukaryotes > Protists > Alveolates > Apicomplexans)
The steps and any description are KEGG's general ones. This genome's genes are matched to them by orthology.
Class: Metabolism > Metabolism of cofactors and vitamins

## Pyruvate oxidation, pyruvate => acetyl-CoA (module M00307, complete in this genome)
1. Pyruvate + Thiamin diphosphate => 2-(alpha-Hydroxyethyl)thiamine diphosphate. Pyruvate + Thiamin diphosphate <=> 2-(alpha-Hydroxyethyl)thiamine diphosphate + CO2 (R00014, EC 1.2.4.1). Catalysed by pyruvate dehydrogenase E1 component subunit alpha: PFDG_04165; pyruvate dehydrogenase E1 component subunit beta: PFDG_01994.
2. 2-(alpha-Hydroxyethyl)thiamine diphosphate + Enzyme N6-(lipoyl)lysine <=> [Dihydrolipoyllysine-residue acetyltransferase] S-acetyldihydrolipoyllysine + Thiamin diphosphate (R03270, EC 1.2.4.1). Catalysed by pyruvate dehydrogenase E1 component subunit alpha: PFDG_04165; pyruvate dehydrogenase E1 component subunit beta: PFDG_01994.
3. [Dihydrolipoyllysine-residue acetyltransferase] S-acetyldihydrolipoyllysine => Acetyl-CoA + Enzyme N6-(dihydrolipoyl)lysine. Acetyl-CoA + Enzyme N6-(dihydrolipoyl)lysine <=> CoA + [Dihydrolipoyllysine-residue acetyltransferase] S-acetyldihydrolipoyllysine (R02569, EC 2.3.1.12). Catalysed by pyruvate dehydrogenase E2 component (dihydrolipoyllysine-residue acetyltransferase): PFDG_01246.
- Alternative to steps 1-3: Pyruvate => Acetyl-CoA. Pyruvate + CoA + NAD+ <=> Acetyl-CoA + CO2 + NADH + H+ (R00209, EC 1.2.1.104). Catalysed by pyruvate dehydrogenase E1 component subunit alpha: PFDG_04165; pyruvate dehydrogenase E1 component subunit beta: PFDG_01994; dihydrolipoyl dehydrogenase: PFDG_01917, PFDG_01826; pyruvate dehydrogenase E2 component (dihydrolipoyllysine-residue acetyltransferase): PFDG_01246.
4. Enzyme N6-(dihydrolipoyl)lysine <=> Enzyme N6-(lipoyl)lysine. Enzyme N6-(dihydrolipoyl)lysine + NAD+ <=> Enzyme N6-(lipoyl)lysine + NADH + H+ (R07618, EC 1.8.1.4). Catalysed by dihydrolipoyl dehydrogenase: PFDG_01917, PFDG_01826.

## Lipoic acid biosynthesis, plants and bacteria, octanoyl-ACP => dihydrolipoyl-E2/H (module M00881, partly present)
1. Octanoyl-[acp] => [Lipoyl-carrier protein E2]-N6-octanoyl-L-lysine. Octanoyl-[acp] + Lipoyl-carrier protein E2 <=> [Lipoyl-carrier protein E2]-N6-octanoyl-L-lysine + Acyl-carrier protein (R12427, EC 2.3.1.181). Catalysed by lipoyl-AMP:Nepsilon-lysine lipoyltransferase / lipoyl(octanoyl) transferase: PFDG_03787.
2. [Lipoyl-carrier protein E2]-N6-octanoyl-L-lysine => Enzyme N6-(dihydrolipoyl)lysine. [Lipoyl-carrier protein E2]-N6-octanoyl-L-lysine + [Fe-S] cluster scaffold protein carrying a [4Fe-4S]2+ cluster + 2 S-Adenosyl-L-methionine + 2 Reduced [2Fe-2S] ferredoxin + 8 H+ <=> Enzyme N6-(dihydrolipoyl)lysine + [Fe-S] cluster scaffold protein + 2 Hydrogen sulfide + 4 Fe2+ + 2 L-Methionine + 2 5'-Deoxyadenosine + 2 Oxidized [2Fe-2S] ferredoxin (R12423, EC 2.8.1.8). Catalysed by lipoyl synthase: PFDG_04038.
3. From the substrate of step 1: Octanoyl-[acp] => [Glycine cleavage system H]-N6-octanoyl-L-lysine. Reaction R12428. No gene is listed for this step.
4. [Glycine cleavage system H]-N6-octanoyl-L-lysine => Dihydrolipoylprotein. [Glycine cleavage system H]-N6-octanoyl-L-lysine + [Fe-S] cluster scaffold protein carrying a [4Fe-4S]2+ cluster + 2 S-Adenosyl-L-methionine + 2 Reduced [2Fe-2S] ferredoxin + 8 H+ <=> Dihydrolipoylprotein + [Fe-S] cluster scaffold protein + 2 Hydrogen sulfide + 4 Fe2+ + 2 L-Methionine + 2 5'-Deoxyadenosine + 2 Oxidized [2Fe-2S] ferredoxin (R12424, EC 2.8.1.8). Catalysed by lipoyl synthase: PFDG_04038.

## Glycine cleavage system (module M00621, partly present)
1. Glycine + Lipoylprotein => [Protein]-S8-aminomethyldihydrolipoyllysine + CO2. Reaction R03425. No gene is listed for this step.
2. [Protein]-S8-aminomethyldihydrolipoyllysine + Tetrahydrofolate <=> Dihydrolipoylprotein + 5,10-Methylenetetrahydrofolate + Ammonia (R04125, EC 2.1.2.10). Catalysed by glycine cleavage system T protein (aminomethyltransferase): PFDG_03397.
3. Dihydrolipoylprotein <=> Lipoylprotein. Dihydrolipoylprotein + NAD+ <=> Lipoylprotein + NADH + H+ (R03815, EC 1.8.1.4). Catalysed by dihydrolipoyl dehydrogenase: PFDG_01917, PFDG_01826.
4. From the substrate of step 2: Glycine + Tetrahydrofolate => Ammonia + 5,10-Methylenetetrahydrofolate. Glycine + Tetrahydrofolate + NAD+ <=> 5,10-Methylenetetrahydrofolate + Ammonia + CO2 + NADH + H+ (R01221, EC 1.4.1.27). Catalysed by dihydrolipoyl dehydrogenase: PFDG_01917, PFDG_01826; glycine cleavage system T protein (aminomethyltransferase): PFDG_03397.

## Further reactions
- Links Enzyme N6-(dihydrolipoyl)lysine + 2-Methylpropanoyl-CoA and [Dihydrolipoyllysine-residue (2-methylpropanoyl)transferase] S-(2-methylpropanoyl)dihydrolipoyllysine. 2-Methylpropanoyl-CoA + Enzyme N6-(dihydrolipoyl)lysine <=> CoA + [Dihydrolipoyllysine-residue (2-methylpropanoyl)transferase] S-(2-methylpropanoyl)dihydrolipoyllysine (R02662, EC 2.3.1.168). Catalysed by 2-oxoisovalerate dehydrogenase E2 component (dihydrolipoyl transacylase): PFDG_01729.
- Links Enzyme N6-(dihydrolipoyl)lysine + (S)-2-Methylbutanoyl-CoA and [Dihydrolipoyllysine-residue (2-methylpropanoyl)transferase] S-(2-methylbutanoyl)dihydrolipoyllysine. (S)-2-Methylbutanoyl-CoA + Enzyme N6-(dihydrolipoyl)lysine <=> CoA + [Dihydrolipoyllysine-residue (2-methylpropanoyl)transferase] S-(2-methylbutanoyl)dihydrolipoyllysine (R03174, EC 2.3.1.168). Catalysed by 2-oxoisovalerate dehydrogenase E2 component (dihydrolipoyl transacylase): PFDG_01729.
- Links Enzyme N6-(dihydrolipoyl)lysine + 3-Methylbutanoyl-CoA and [Dihydrolipoyllysine-residue (2-methylpropanoyl)transferase] S-(3-methylbutanoyl)dihydrolipoyllysine. 3-Methylbutanoyl-CoA + Enzyme N6-(dihydrolipoyl)lysine <=> CoA + [Dihydrolipoyllysine-residue (2-methylpropanoyl)transferase] S-(3-methylbutanoyl)dihydrolipoyllysine (R04097, EC 2.3.1.168). Catalysed by 2-oxoisovalerate dehydrogenase E2 component (dihydrolipoyl transacylase): PFDG_01729.
- 2-Oxoglutarate + Thiamin diphosphate => 3-Carboxy-1-hydroxypropyl-ThPP. 2-Oxoglutarate + Thiamin diphosphate <=> 3-Carboxy-1-hydroxypropyl-ThPP + CO2 (R00621, EC 1.2.4.2). Catalysed by 2-oxoglutarate dehydrogenase E1 component: PFDG_02142.
- 3-Carboxy-1-hydroxypropyl-ThPP + Enzyme N6-(lipoyl)lysine <=> [Dihydrolipoyllysine-residue succinyltransferase] S-succinyldihydrolipoyllysine + Thiamin diphosphate (R03316, EC 1.2.4.2). Catalysed by 2-oxoglutarate dehydrogenase E1 component: PFDG_02142.
- Links Thiamin diphosphate + 3-Methyl-2-oxobutanoic acid and 2-Methyl-1-hydroxypropyl-ThPP. 3-Methyl-2-oxobutanoic acid + Thiamin diphosphate <=> 2-Methyl-1-hydroxypropyl-ThPP + CO2 (R07599, EC 1.2.4.4). Catalysed by 2-oxoisovalerate dehydrogenase E1 component subunit alpha: PFDG_00426; 2-oxoisovalerate dehydrogenase E1 component subunit beta: PFDG_02699.
- Links 2-Methyl-1-hydroxypropyl-ThPP + Enzyme N6-(lipoyl)lysine and Thiamin diphosphate + [Dihydrolipoyllysine-residue (2-methylpropanoyl)transferase] S-(2-methylpropanoyl)dihydrolipoyllysine. 2-Methyl-1-hydroxypropyl-ThPP + Enzyme N6-(lipoyl)lysine <=> [Dihydrolipoyllysine-residue (2-methylpropanoyl)transferase] S-(2-methylpropanoyl)dihydrolipoyllysine + Thiamin diphosphate (R07600, EC 1.2.4.4). Catalysed by 2-oxoisovalerate dehydrogenase E1 component subunit alpha: PFDG_00426; 2-oxoisovalerate dehydrogenase E1 component subunit beta: PFDG_02699.
- Links Thiamin diphosphate + 4-Methyl-2-oxopentanoate and 3-Methyl-1-hydroxybutyl-ThPP. 4-Methyl-2-oxopentanoate + Thiamin diphosphate <=> 3-Methyl-1-hydroxybutyl-ThPP + CO2 (R07601, EC 1.2.4.4). Catalysed by 2-oxoisovalerate dehydrogenase E1 component subunit alpha: PFDG_00426; 2-oxoisovalerate dehydrogenase E1 component subunit beta: PFDG_02699.
- Links 3-Methyl-1-hydroxybutyl-ThPP + Enzyme N6-(lipoyl)lysine and Thiamin diphosphate + [Dihydrolipoyllysine-residue (2-methylpropanoyl)transferase] S-(3-methylbutanoyl)dihydrolipoyllysine. 3-Methyl-1-hydroxybutyl-ThPP + Enzyme N6-(lipoyl)lysine <=> [Dihydrolipoyllysine-residue (2-methylpropanoyl)transferase] S-(3-methylbutanoyl)dihydrolipoyllysine + Thiamin diphosphate (R07602, EC 1.2.4.4). Catalysed by 2-oxoisovalerate dehydrogenase E1 component subunit alpha: PFDG_00426; 2-oxoisovalerate dehydrogenase E1 component subunit beta: PFDG_02699.
- Links Thiamin diphosphate + (S)-3-Methyl-2-oxopentanoic acid and 2-Methyl-1-hydroxybutyl-ThPP. (S)-3-Methyl-2-oxopentanoic acid + Thiamin diphosphate <=> 2-Methyl-1-hydroxybutyl-ThPP + CO2 (R07603, EC 1.2.4.4). Catalysed by 2-oxoisovalerate dehydrogenase E1 component subunit alpha: PFDG_00426; 2-oxoisovalerate dehydrogenase E1 component subunit beta: PFDG_02699.
- Links 2-Methyl-1-hydroxybutyl-ThPP + Enzyme N6-(lipoyl)lysine and Thiamin diphosphate + [Dihydrolipoyllysine-residue (2-methylpropanoyl)transferase] S-(2-methylbutanoyl)dihydrolipoyllysine. 2-Methyl-1-hydroxybutyl-ThPP + Enzyme N6-(lipoyl)lysine <=> [Dihydrolipoyllysine-residue (2-methylpropanoyl)transferase] S-(2-methylbutanoyl)dihydrolipoyllysine + Thiamin diphosphate (R07604, EC 1.2.4.4). Catalysed by 2-oxoisovalerate dehydrogenase E1 component subunit alpha: PFDG_00426; 2-oxoisovalerate dehydrogenase E1 component subunit beta: PFDG_02699.
- [Dihydrolipoyllysine-residue succinyltransferase] S-glutaryldihydrolipoyllysine => Enzyme N6-(dihydrolipoyl)lysine + Glutaryl-CoA. Glutaryl-CoA + Enzyme N6-(dihydrolipoyl)lysine <=> CoA + [Dihydrolipoyllysine-residue succinyltransferase] S-glutaryldihydrolipoyllysine (R02571, EC 2.3.1.61). Catalysed by 2-oxoglutarate dehydrogenase E2 component (dihydrolipoamide succinyltransferase): PFDG_00626.
- [Dihydrolipoyllysine-residue succinyltransferase] S-succinyldihydrolipoyllysine => Succinyl-CoA + Enzyme N6-(dihydrolipoyl)lysine. Succinyl-CoA + Enzyme N6-(dihydrolipoyl)lysine <=> CoA + [Dihydrolipoyllysine-residue succinyltransferase] S-succinyldihydrolipoyllysine (R02570, EC 2.3.1.61). Catalysed by 2-oxoglutarate dehydrogenase E2 component (dihydrolipoamide succinyltransferase): PFDG_00626.
- (R)-Lipoate => Lipoyl-AMP. ATP + (R)-Lipoate <=> Diphosphate + Lipoyl-AMP (R07770, EC 6.3.1.20). Catalysed by lipoate---protein ligase: PFDG_01811.
- Octanoic acid => [Lipoyl-carrier protein E2]-N6-octanoyl-L-lysine. ATP + Octanoic acid + Lipoyl-carrier protein E2 <=> [Lipoyl-carrier protein E2]-N6-octanoyl-L-lysine + AMP + Diphosphate (R12429, EC 6.3.1.20). Catalysed by lipoate---protein ligase: PFDG_01811.
- (R)-Lipoate => Lipoylprotein. ATP + (R)-Lipoate + Glycine cleavage system H <=> Lipoylprotein + AMP + Diphosphate (R12433, EC 6.3.1.20). Catalysed by lipoate---protein ligase: PFDG_01811.
- Dihydrolipoate => Dihydrolipoyl-AMP. ATP + Dihydrolipoate <=> Dihydrolipoyl-AMP + Diphosphate (R12434). Catalysed by lipoate---protein ligase: PFDG_01811.
- Dihydrolipoyl-AMP => Enzyme N6-(lipoyl)lysine. Dihydrolipoyl-AMP + Lipoyl-carrier protein E2 <=> Enzyme N6-(lipoyl)lysine + AMP + 2 H+ (R12435). Catalysed by lipoyl-AMP:Nepsilon-lysine lipoyltransferase / lipoyl(octanoyl) transferase: PFDG_03787.
- (R)-Lipoate => Enzyme N6-(lipoyl)lysine. ATP + (R)-Lipoate + Lipoyl-carrier protein E2 <=> Enzyme N6-(lipoyl)lysine + AMP + Diphosphate (R12449, EC 6.3.1.20). Catalysed by lipoate---protein ligase: PFDG_01811.

## Modules complete in this genome
- Pyruvate oxidation, pyruvate => acetyl-CoA (M00307)
